Glycerophospholipid metabolism in Enterococcus faecalis ERV41 (part 2 of 2)
Subsystem of AGORA2 Enterococcus faecalis ERV41, a genome-scale metabolic model of Enterococcus faecalis ERV41, version 2.01. It holds 175 reactions and 60 genes.

89. isotetradecanoyl-glycerol-3-phosphate O-acyltransferase, EC 2.3.1.15
   Glycerol 3-phosphate + H+ + fa1coa,Iso-C14:0 CoA Isotetradecanoyl-CoA -> 1-isotetradecanoyl-sn-glycerol 3-phosphate (12-methyl-tridecanoyl, iso-C14) + CoA  (cytosol)
   Genes: WP_002382346.1 or (HMPREF1334_RS15040 and HMPREF1334_RS09830)

90. isotetradecanoyl-1-acylglycerol-3-phosphate O-acyltransferase, EC 2.3.1.51
   1-isotetradecanoyl-sn-glycerol 3-phosphate (12-methyl-tridecanoyl, iso-C14) + fa1coa,Iso-C14:0 CoA Isotetradecanoyl-CoA -> CoA + H+ + 1,2-diisotetradecanoyl-sn-glycerol 3-phosphate (12-methyl-tridecanoyl, iso-C14)  (cytosol)
   Genes: WP_002367188.1 or HMPREF1334_RS16200

91. isotetradecanoyl-phosphatidate cytidylyltransferase, EC 2.7.7.41
   CTP + H+ + 1,2-diisotetradecanoyl-sn-glycerol 3-phosphate (12-methyl-tridecanoyl, iso-C14) -> CDP-1,2-diisotetradecanoylglycerol (12-methyl-tridecanoyl, iso-C14) + Diphosphate  (cytosol)
   Genes: HMPREF1334_RS14130 or WP_002359680.1

92. isotetradecanoyl-CDPdiacylglycerolsn-glycerol-3-phosphate 3-phosphatidyltransferase, EC 2.7.8.5
   CDP-1,2-diisotetradecanoylglycerol (12-methyl-tridecanoyl, iso-C14) + Glycerol 3-phosphate -> CMP + H+ + Phosphatidylglycerophosphate (12-methyltridecanoyl, iso-C14)  (cytosol)
   Genes: WP_002365382.1 or HMPREF1334_RS14860

93. isotetradecanoyl-Phosphatidylglycerophosphate phosphohydrolase, EC 3.1.3.27
   H2O + Phosphatidylglycerophosphate (12-methyltridecanoyl, iso-C14) -> Phosphatidylglycerol (12-methyltridecanoyl, iso-C14) + phosphate  (cytosol)
   Genes: WP_010710809.1

94. isopentadecanoyl-glycerol-3-phosphate O-acyltransferase, EC 2.3.1.15
   Glycerol 3-phosphate + H+ + fa3coa,Iso-C15:0 CoA Isopentadecanoyl-CoA -> 1-isopentadecanoyl-sn-glycerol 3-phosphate (13-methyl-tetradecanoyl, iso-C15) + CoA  (cytosol)
   Genes: WP_002382346.1 or (HMPREF1334_RS15040 and HMPREF1334_RS09830)

95. isopentadecanoyl-1-acylglycerol-3-phosphate O-acyltransferase, EC 2.3.1.51
   1-isopentadecanoyl-sn-glycerol 3-phosphate (13-methyl-tetradecanoyl, iso-C15) + fa3coa,Iso-C15:0 CoA Isopentadecanoyl-CoA -> CoA + H+ + 1,2-diisopentadecanoyl-sn-glycerol 3-phosphate (13-methyl-tetradecanoyl, iso-C15)  (cytosol)
   Genes: WP_002367188.1 or HMPREF1334_RS16200

96. isopentadecanoyl-phosphatidate cytidylyltransferase, EC 2.7.7.41
   CTP + H+ + 1,2-diisopentadecanoyl-sn-glycerol 3-phosphate (13-methyl-tetradecanoyl, iso-C15) -> CDP-1,2-diisopentadecanoylglycerol (13-methyl-tetradecanoyl, iso-C15) + Diphosphate  (cytosol)
   Genes: WP_002359680.1 or HMPREF1334_RS14130

97. isopentadecanoyl-CDPdiacylglycerolsn-glycerol-3-phosphate 3-phosphatidyltransferase, EC 2.7.8.5
   CDP-1,2-diisopentadecanoylglycerol (13-methyl-tetradecanoyl, iso-C15) + Glycerol 3-phosphate -> CMP + H+ + Phosphatidylglycerophosphate (13-methyltetradecanoyl, iso-C15)  (cytosol)
   Genes: HMPREF1334_RS14860 or WP_002365382.1

98. isopentadecanoyl-Phosphatidylglycerophosphate phosphohydrolase, EC 3.1.3.27
   H2O + Phosphatidylglycerophosphate (13-methyltetradecanoyl, iso-C15) -> Phosphatidylglycerol (13-methyltetradecanoyl, iso-C15) + phosphate  (cytosol)
   Genes: WP_010710809.1

99. isohexadecanoyl-glycerol-3-phosphate O-acyltransferase, EC 2.3.1.15
   Glycerol 3-phosphate + H+ + fa6coa,Iso-C16:0 CoA Isohexadecanoyl-CoA -> 1-isohexadecanoyl-sn-glycerol 3-phosphate (14-methyl-pentadecanoyl, iso-C16) + CoA  (cytosol)
   Genes: WP_002382346.1 or (HMPREF1334_RS15040 and HMPREF1334_RS09830)

100. isohexadecanoyl-1-acylglycerol-3-phosphate O-acyltransferase, EC 2.3.1.51
   1-isohexadecanoyl-sn-glycerol 3-phosphate (14-methyl-pentadecanoyl, iso-C16) + fa6coa,Iso-C16:0 CoA Isohexadecanoyl-CoA -> CoA + H+ + 1,2-diisohexadecanoyl-sn-glycerol 3-phosphate (14-methyl-pentadecanoyl, iso-C16)  (cytosol)
   Genes: WP_002367188.1 or HMPREF1334_RS16200

101. isohexadecanoyl-phosphatidate cytidylyltransferase, EC 2.7.7.41
   CTP + H+ + 1,2-diisohexadecanoyl-sn-glycerol 3-phosphate (14-methyl-pentadecanoyl, iso-C16) -> CDP-1,2-diisohexadecanoylglycerol (14-methyl-pentadecanoyl, iso-C16) + Diphosphate  (cytosol)
   Genes: HMPREF1334_RS14130 or WP_002359680.1

102. isohexadecanoyl-CDPdiacylglycerolsn-glycerol-3-phosphate 3-phosphatidyltransferase, EC 2.7.8.5
   CDP-1,2-diisohexadecanoylglycerol (14-methyl-pentadecanoyl, iso-C16) + Glycerol 3-phosphate -> CMP + H+ + Phosphatidylglycerophosphate (14-methylpentadecanoyl, iso-C16)  (cytosol)
   Genes: WP_002365382.1 or HMPREF1334_RS14860

103. isohexadecanoyl-Phosphatidylglycerophosphate phosphohydrolase, EC 3.1.3.27
   H2O + Phosphatidylglycerophosphate (14-methylpentadecanoyl, iso-C16) -> Phosphatidylglycerol (14-methylpentadecanoyl, iso-C16) + phosphate  (cytosol)
   Genes: WP_010710809.1

104. isoheptadecanoyl-glycerol-3-phosphate O-acyltransferase, EC 2.3.1.15
   Glycerol 3-phosphate + fa11coa, Iso-C17:0 CoA Isoheptadecanoyl-CoA -> 1-isoheptadecanoyl-sn-glycerol 3-phosphate (15-methyl-hexadecanoyl, iso-C17) + CoA  (cytosol)
   Genes: WP_002382346.1 or (HMPREF1334_RS09830 and HMPREF1334_RS15040)

105. isoheptadecanoyl-1-acylglycerol-3-phosphate O-acyltransferase, EC 2.3.1.51
   1-isoheptadecanoyl-sn-glycerol 3-phosphate (15-methyl-hexadecanoyl, iso-C17) + fa11coa, Iso-C17:0 CoA Isoheptadecanoyl-CoA -> CoA + 1,2-diisoheptadecanoyl-sn-glycerol 3-phosphate (15-methyl-hexadecanoyl, iso-C17)  (cytosol)
   Genes: WP_002367188.1 or HMPREF1334_RS16200

106. isoheptadecanoyl-phosphatidate cytidylyltransferase, EC 2.7.7.41
   CTP + H+ + 1,2-diisoheptadecanoyl-sn-glycerol 3-phosphate (15-methyl-hexadecanoyl, iso-C17) -> CDP-1,2-diisoheptadecanoylglycerol (15-methyl-hexadecanoyl, iso-C17) + Diphosphate  (cytosol)
   Genes: HMPREF1334_RS14130 or WP_002359680.1

107. isoheptadecanoyl-CDPdiacylglycerolsn-glycerol-3-phosphate 3-phosphatidyltransferase, EC 2.7.8.5
   CDP-1,2-diisoheptadecanoylglycerol (15-methyl-hexadecanoyl, iso-C17) + Glycerol 3-phosphate -> CMP + H+ + Phosphatidylglycerophosphate (15-methyl-hexadecanoyl, iso-C17)  (cytosol)
   Genes: HMPREF1334_RS14860 or WP_002365382.1

108. isoheptadecanoyl-Phosphatidylglycerophosphate phosphohydrolase, EC 3.1.3.27
   H2O + Phosphatidylglycerophosphate (15-methyl-hexadecanoyl, iso-C17) -> Phosphatidylglycerol (15-methyl-hexadecanoyl, iso-C17) + phosphate  (cytosol)
   Genes: WP_010710809.1

109. isoheptadecanoyl-CDPdiacylglycerol-serine O-phosphatidyltransferase, EC 2.7.8.8
   CDP-1,2-diisoheptadecanoylglycerol (15-methyl-hexadecanoyl, iso-C17) + L-serine -> CMP + H+ + Phosphatidylserine (15-methyl-hexadecanoyl, iso-C17)  (cytosol)

110. isoheptadecanoyl-phosphatidylserine decarboxylase, EC 4.1.1.65
   H+ + Phosphatidylserine (15-methyl-hexadecanoyl, iso-C17) -> CO2 + Phosphatidylethanolamine (15-methyl-hexadecanoyl, iso-C17)  (cytosol)

111. isoheptadecanoyl-phosphatidic acid phosphatase, EC 3.1.3.4
   H2O + 1,2-diisoheptadecanoyl-sn-glycerol 3-phosphate (15-methyl-hexadecanoyl, iso-C17) -> 1,2-Diisoheptadecanoyl-sn-glycerol + phosphate  (cytosol)

112. isoheptadecanoyl-Diacylglycerol kinase, EC 2.7.1.107
   1,2-Diisoheptadecanoyl-sn-glycerol + ATP -> ADP + H+ + 1,2-diisoheptadecanoyl-sn-glycerol 3-phosphate (15-methyl-hexadecanoyl, iso-C17)  (cytosol)
   Genes: HMPREF1334_RS13725 or WP_002383001.1 or WP_002356498.1 or WP_002383476.1

113. glycerol-3-phosphate cytidylyltransferase, EC 2.7.7.39
   CTP + Glycerol 3-phosphate + H+ -> CDPglycerol + Diphosphate  (cytosol)
   Genes: HMPREF1334_RS12860 or WP_010715108.1

114. Glycerol-3-Phosphate Dehydrogenase (NAD), EC 1.1.1.94
   Glycerol 3-phosphate + NAD+ <-> Dihydroxyacetone phosphate + H+ + NADH  (cytosol)
   Genes: HMPREF1334_RS09330 or HMPREF1334_RS09330

115. Alkaline Phosphatase, EC 3.1.3.1
   Dihydroxyacetone phosphate + H2O -> glycerone + phosphate  (cytosol)
   Genes: WP_002361977.1 or HMPREF1334_RS03930 or WP_010715449.1

116. glycerol-3-phosphate dehydrogenase (NADP), EC 1.1.1.94
   Glycerol 3-phosphate + NADP+ -> Dihydroxyacetone phosphate + H+ + NADPH  (cytosol)
   Genes: HMPREF1334_RS09330 or HMPREF1334_RS09330

117. glycerol 3 phosphate oxidase, EC 1.1.3.21
   Glycerol 3-phosphate + O2 -> Dihydroxyacetone phosphate + Hydrogen peroxide  (cytosol)
   Genes: WP_002379559.1 or HMPREF1334_RS11715

118. Glycerophosphodiester glycerophosphohydrolase
   Glycerophosphodiester + H2O <-> Glycerol 3-phosphate + H+ + alcohol  (cytosol)
   Genes: WP_002382728.1

119. CTP:D-fructose-6-phosphate 1-phosphotransferase
   CTP + D-Fructose 6-phosphate <-> CDP + D-Fructose 1,6-bisphosphate + H+  (cytosol)
   Genes: HMPREF1334_RS05435

120. diacylglycerol kinase (n-C12:0), EC 2.7.1.107
   1,2-Diacyl-sn-glycerol (didodecanoyl, n-C12:0) + ATP -> ADP + H+ + 1,2-didodecanoyl-sn-glycerol 3-phosphate  (cytosol)
   Genes: WP_002383001.1 or WP_002356498.1 or WP_002383476.1 or HMPREF1334_RS13725

121. diacylglycerol kinase (n-C14:0), EC 2.7.1.107
   1,2-Diacyl-sn-glycerol (ditetradecanoyl, n-C14:0) + ATP -> ADP + H+ + 1,2-ditetradecanoyl-sn-glycerol 3-phosphate  (cytosol)
   Genes: WP_002383476.1 or WP_002356498.1 or WP_002383001.1 or HMPREF1334_RS13725

122. diacylglycerol kinase (n-C14:1), EC 2.7.1.107
   1,2-Diacyl-sn-glycerol (ditetradec-7-enoyl, n-C14:1) + ATP -> ADP + H+ + 1,2-ditetradec-7-enoyl-sn-glycerol 3-phosphate  (cytosol)
   Genes: WP_002383476.1 or WP_002383001.1 or WP_002356498.1 or HMPREF1334_RS13725

123. diacylglycerol kinase (n-C16:0), EC 2.7.1.107
   1,2-Diacyl-sn-glycerol (dihexadecanoyl, n-C16:0) + ATP -> ADP + H+ + 1,2-dihexadecanoyl-sn-glycerol 3-phosphate  (cytosol)
   Genes: WP_002383476.1 or WP_002356498.1 or WP_002383001.1 or HMPREF1334_RS13725

124. diacylglycerol kinase (n-C16:1), EC 2.7.1.107
   1,2-Diacyl-sn-glycerol (dihexadec-9-enoyl, n-C16:1) + ATP -> ADP + H+ + 1,2-dihexadec-9-enoyl-sn-glycerol 3-phosphate  (cytosol)
   Genes: WP_002356498.1 or WP_002383001.1 or WP_002383476.1 or HMPREF1334_RS13725

125. diacylglycerol kinase (n-C18:1), EC 2.7.1.107
   1,2-Diacyl-sn-glycerol (dioctadec-11-enoyl, n-C18:1) + ATP -> ADP + H+ + 1,2-dioctadec-11-enoyl-sn-glycerol 3-phosphate  (cytosol)
   Genes: HMPREF1334_RS13725 or WP_002383476.1 or WP_002356498.1 or WP_002383001.1

126. Ethanolamine-Phosphate Cytidylyltransferase, EC 2.7.7.14
   (2-Aminoethyl)phosphonate + CTP + H+ -> CMP-2-aminoethylphosphonate + Diphosphate  (cytosol)
   Genes: HMPREF1334_RS06430

127. Glycerol 1,2-cyclic phosphate 2-glycerophosphohydrolase
   Glycerol 1,2-cyclic phosphate + H2O <-> DL-Glyceryl 1-phosphate  (cytosol)
   Genes: WP_002382728.1

128. Glycerophosphodiester Phosphodiesterase (Glycerophosphocholine), EC 3.1.4.2, 3.1.4.46
   sn-Glycero-3-phosphocholine + H2O -> Choline + Glycerol 3-phosphate + H+  (cytosol)
   Genes: (HMPREF1334_RS05960 or WP_002369211.1 or WP_002379601.1 or WP_002383030.1 or HMPREF1334_RS16595 or HMPREF1334_RS13960 or HMPREF1334_RS11825) or WP_002382728.1

129. Choline dehydrogenase (NADP)
   Choline + NADP+ <-> betaine aldehyde + H+ + NADPH  (cytosol)
   Genes: WP_002382342.1 or HMPREF1334_RS09860 or HMPREF1334_RS08965 or HMPREF1334_RS04140 or WP_002359028.1

130. Choline Kinase, EC 2.7.1.32
   ATP + Choline -> ADP + choline phosphate(1-) + H+  (cytosol)
   Genes: HMPREF1334_RS04160 or WP_002383342.1

131. anteisopentadecanoyl-Diacylglycerol kinase, EC 2.7.1.107
   1,2-Dianteisopentadecanoyl-sn-glycerol + ATP -> ADP + H+ + 1,2-dianteisopentadecanoyl-sn-glycerol 3-phosphate (12-methyl-tetradecanoyl, anteiso-C15)  (cytosol)
   Genes: WP_002383476.1 or WP_002356498.1 or WP_002383001.1 or HMPREF1334_RS13725

132. isohexadecanoyl-Diacylglycerol kinase, EC 2.7.1.107
   1,2-Diisohexadecanoyl-sn-glycerol + ATP -> ADP + H+ + 1,2-diisohexadecanoyl-sn-glycerol 3-phosphate (14-methyl-pentadecanoyl, iso-C16)  (cytosol)
   Genes: HMPREF1334_RS13725 or WP_002383476.1 or WP_002356498.1 or WP_002383001.1

133. isopentadecanoyl-Diacylglycerol kinase, EC 2.7.1.107
   1,2-Diisopentadecanoyl-sn-glycerol + ATP -> ADP + H+ + 1,2-diisopentadecanoyl-sn-glycerol 3-phosphate (13-methyl-tetradecanoyl, iso-C15)  (cytosol)
   Genes: HMPREF1334_RS13725 or WP_002383476.1 or WP_002383001.1 or WP_002356498.1

134. isotetradecanoyl-Diacylglycerol kinase, EC 2.7.1.107
   1,2-Diisotetradecanoyl-sn-glycerol + ATP -> ADP + H+ + 1,2-diisotetradecanoyl-sn-glycerol 3-phosphate (12-methyl-tridecanoyl, iso-C14)  (cytosol)
   Genes: HMPREF1334_RS13725 or WP_002383476.1 or WP_002383001.1 or WP_002356498.1

135. Lysolecithin 2,3-acylmutase
   2-Acyl-Sn-Glycero-3-Phosphocholine <-> lysophosphatidylcholine  (cytosol)
   Genes: HMPREF1334_RS11500 or WP_002356936.1 or HMPREF1334_RS06000 or HMPREF1334_RS13785

136. Lysophospholipase L1 (2-acylglycerophosphoethanolamine, n-C12:0), EC 3.1.1.5
   1-Acyl-sn-glycero-3-phosphoethanolamine (n-C12:0) + H2O -> laurate + sn-Glycero-3-phosphoethanolamine + H+  (cytosol)
   Genes: HMPREF1334_RS19640

137. Glycerophosphodiester phosphodiesterase (Glycerophosphoethanolamine), EC 3.1.4.46
   sn-Glycero-3-phosphoethanolamine + H2O -> Ethanolamine + Glycerol 3-phosphate + H+  (cytosol)
   Genes: (HMPREF1334_RS11825 or HMPREF1334_RS13960 or HMPREF1334_RS16595 or WP_002383030.1 or WP_002369211.1 or WP_002379601.1 or HMPREF1334_RS05960) or WP_002382728.1

138. Lysophospholipase L1 (2-acylglycerophosphoethanolamine, n-C14:0), EC 3.1.1.5
   1-Acyl-sn-glycero-3-phosphoethanolamine (n-C14:0) + H2O -> sn-Glycero-3-phosphoethanolamine + H+ + tetradecanoate (n-C14:0)  (cytosol)
   Genes: HMPREF1334_RS19640

139. Lysophospholipase L1 (2-acylglycerophosphoethanolamine, n-C14:1), EC 3.1.1.5
   1-Acyl-sn-glycero-3-phosphoethanolamine (n-C14:1) + H2O -> sn-Glycero-3-phosphoethanolamine + H+ + tetradecenoate (n-C14:1)  (cytosol)
   Genes: HMPREF1334_RS19640

140. Lysophospholipase L1 (2-acylglycerophosphoethanolamine, n-C16:0), EC 3.1.1.5
   1-Acyl-sn-glycero-3-phosphoethanolamine (n-C16:0) + H2O -> sn-Glycero-3-phosphoethanolamine + H+ + Hexadecanoate (n-C16:0)  (cytosol)
   Genes: HMPREF1334_RS19640

141. Lysophospholipase L1 (2-acylglycerophosphoethanolamine, n-C16:1), EC 3.1.1.5
   1-Acyl-sn-glycero-3-phosphoethanolamine (n-C16:1) + H2O -> sn-Glycero-3-phosphoethanolamine + H+ + Hexadecenoate (n-C16:1)  (cytosol)
   Genes: HMPREF1334_RS19640

142. Lysophospholipase L1 (2-acylglycerophosphoethanolamine, n-C18:0), EC 3.1.1.5
   1-Acyl-sn-glycero-3-phosphoethanolamine (n-C18:0) + H2O -> sn-Glycero-3-phosphoethanolamine + H+ + octadecanoate (n-C18:0)  (cytosol)
   Genes: HMPREF1334_RS19640

143. Lysophospholipase L1 (2-acylglycerophosphoethanolamine, n-C18:1), EC 3.1.1.5
   1-Acyl-sn-glycero-3-phosphoethanolamine (n-C18:1) + H2O -> sn-Glycero-3-phosphoethanolamine + H+ + octadecenoate (n-C18:1)  (cytosol)
   Genes: HMPREF1334_RS19640

144. Lysophospholipase L1 (2-acylglycerophosphoglycerol, n-C12:0), EC 3.1.1.5
   1-Acyl-sn-glycero-3-phosphoglycerol (n-C12:0) + H2O -> laurate + Glycerophosphoglycerol + H+  (cytosol)
   Genes: HMPREF1334_RS19640

145. Glycerophosphodiester phosphodiesterase (Glycerophosphoglycerol), EC 3.1.4.46
   Glycerophosphoglycerol + H2O -> Glycerol 3-phosphate + Glycerol + H+  (cytosol)
   Genes: WP_002379601.1 or WP_002369211.1 or HMPREF1334_RS05960 or HMPREF1334_RS13960 or HMPREF1334_RS11825 or WP_002383030.1 or HMPREF1334_RS16595

146. Lysophospholipase L1 (2-acylglycerophosphoglycerol, n-C14:0), EC 3.1.1.5
   1-Acyl-sn-glycero-3-phosphoglycerol (n-C14:0) + H2O -> Glycerophosphoglycerol + H+ + tetradecanoate (n-C14:0)  (cytosol)
   Genes: HMPREF1334_RS19640

147. Lysophospholipase L1 (2-acylglycerophosphoglycerol, n-C14:1), EC 3.1.1.5
   1-Acyl-sn-glycero-3-phosphoglycerol (n-C14:1) + H2O -> Glycerophosphoglycerol + H+ + tetradecenoate (n-C14:1)  (cytosol)
   Genes: HMPREF1334_RS19640

148. Lysophospholipase L1 (2-acylglycerophosphoglycerol, n-C16:0), EC 3.1.1.5
   1-Acyl-sn-glycero-3-phosphoglycerol (n-C16:0) + H2O -> Glycerophosphoglycerol + H+ + Hexadecanoate (n-C16:0)  (cytosol)
   Genes: HMPREF1334_RS19640

149. Lysophospholipase L1 (2-acylglycerophosphoglycerol, n-C16:1), EC 3.1.1.5
   1-Acyl-sn-glycero-3-phosphoglycerol (n-C16:1) + H2O -> Glycerophosphoglycerol + H+ + Hexadecenoate (n-C16:1)  (cytosol)
   Genes: HMPREF1334_RS19640

150. Lysophospholipase L1 (2-acylglycerophosphoglycerol, n-C18:0), EC 3.1.1.5
   1-Acyl-sn-glycero-3-phosphoglycerol (n-C18:0) + H2O -> Glycerophosphoglycerol + H+ + octadecanoate (n-C18:0)  (cytosol)
   Genes: HMPREF1334_RS19640

151. Lysophospholipase L1 (2-acylglycerophosphoglycerol, n-C18:1), EC 3.1.1.5
   1-Acyl-sn-glycero-3-phosphoglycerol (n-C18:1) + H2O -> Glycerophosphoglycerol + H+ + octadecenoate (n-C18:1)  (cytosol)
   Genes: HMPREF1334_RS19640

152. Lysophospholipase L2 (2-acylglycerophosphotidate, n-C12:0), EC 3.1.1.5
   2-dodecanoyl-sn-glycerol 3-phosphate + H2O -> laurate + Glycerol 3-phosphate + 2 H+  (cytosol)
   Genes: HMPREF1334_RS19640

153. Lysophospholipase L2 (2-acylglycerophosphotidate, n-C14:0), EC 3.1.1.5
   2-tetradecanoyl-sn-glycerol 3-phosphate + H2O -> Glycerol 3-phosphate + 2 H+ + tetradecanoate (n-C14:0)  (cytosol)
   Genes: HMPREF1334_RS19640

154. Lysophospholipase L2 (2-acylglycerophosphotidate, n-C14:1), EC 3.1.1.5
   2-tetradec-7-enoyl-sn-glycerol 3-phosphate + H2O -> Glycerol 3-phosphate + 2 H+ + tetradecenoate (n-C14:1)  (cytosol)
   Genes: HMPREF1334_RS19640

155. Lysophospholipase L2 (2-acylglycerophosphotidate, n-C16:0), EC 3.1.1.5
   2-hexadecanoyl-sn-glycerol 3-phosphate + H2O -> Glycerol 3-phosphate + 2 H+ + Hexadecanoate (n-C16:0)  (cytosol)
   Genes: HMPREF1334_RS19640

156. Lysophospholipase L2 (2-acylglycerophosphotidate, n-C16:1), EC 3.1.1.5
   2-hexadec-9-enoyl-sn-glycerol 3-phosphate + H2O -> Glycerol 3-phosphate + 2 H+ + Hexadecenoate (n-C16:1)  (cytosol)
   Genes: HMPREF1334_RS19640

157. Lysophospholipase L2 (2-acylglycerophosphotidate, n-C18:0), EC 3.1.1.5
   2-octadecanoyl-sn-glycerol 3-phosphate + H2O -> Glycerol 3-phosphate + 2 H+ + octadecanoate (n-C18:0)  (cytosol)
   Genes: HMPREF1334_RS19640

158. Lysophospholipase L2 (2-acylglycerophosphotidate, n-C18:1), EC 3.1.1.5
   2-octadec-11-enoyl-sn-glycerol 3-phosphate + H2O -> Glycerol 3-phosphate + 2 H+ + octadecenoate (n-C18:1)  (cytosol)
   Genes: HMPREF1334_RS19640

159. Lysophospholipase L2 (2-acylglycerophosphoethanolamine, n-C12:0), EC 3.1.1.5
   2-Acyl-sn-glycero-3-phosphoethanolamine (n-C12:0) + H2O -> laurate + sn-Glycero-3-phosphoethanolamine + H+  (cytosol)
   Genes: HMPREF1334_RS19640

160. Lysophospholipase L2 (2-acylglycerophosphoethanolamine, n-C14:0), EC 3.1.1.5
   2-Acyl-sn-glycero-3-phosphoethanolamine (n-C14:0) + H2O -> sn-Glycero-3-phosphoethanolamine + H+ + tetradecanoate (n-C14:0)  (cytosol)
   Genes: HMPREF1334_RS19640

161. Lysophospholipase L2 (2-acylglycerophosphoethanolamine, n-C14:1), EC 3.1.1.5
   2-Acyl-sn-glycero-3-phosphoethanolamine (n-C14:1) + H2O -> sn-Glycero-3-phosphoethanolamine + H+ + tetradecenoate (n-C14:1)  (cytosol)
   Genes: HMPREF1334_RS19640

162. Lysophospholipase L2 (2-acylglycerophosphoethanolamine, n-C16:0), EC 3.1.1.5
   2-Acyl-sn-glycero-3-phosphoethanolamine (n-C16:0) + H2O -> sn-Glycero-3-phosphoethanolamine + H+ + Hexadecanoate (n-C16:0)  (cytosol)
   Genes: HMPREF1334_RS19640

163. Lysophospholipase L2 (2-acylglycerophosphoethanolamine, n-C16:1), EC 3.1.1.5
   2-Acyl-sn-glycero-3-phosphoethanolamine (n-C16:1) + H2O -> sn-Glycero-3-phosphoethanolamine + H+ + Hexadecenoate (n-C16:1)  (cytosol)
   Genes: HMPREF1334_RS19640

164. Lysophospholipase L2 (2-acylglycerophosphoethanolamine, n-C18:0), EC 3.1.1.5
   2-Acyl-sn-glycero-3-phosphoethanolamine (n-C18:0) + H2O -> sn-Glycero-3-phosphoethanolamine + H+ + octadecanoate (n-C18:0)  (cytosol)
   Genes: HMPREF1334_RS19640

165. Lysophospholipase L2 (2-acylglycerophosphoethanolamine, n-C18:1), EC 3.1.1.5
   2-Acyl-sn-glycero-3-phosphoethanolamine (n-C18:1) + H2O -> sn-Glycero-3-phosphoethanolamine + H+ + octadecenoate (n-C18:1)  (cytosol)
   Genes: HMPREF1334_RS19640

166. Lysophospholipase L2 (2-acylglycerophosphoglycerol, n-C12:0), EC 3.1.1.5
   2-Acyl-sn-glycero-3-phosphoglycerol (n-C12:0) + H2O -> laurate + Glycerophosphoglycerol + H+  (cytosol)
   Genes: HMPREF1334_RS19640

167. Lysophospholipase L2 (2-acylglycerophosphoglycerol, n-C14:0), EC 3.1.1.5
   2-Acyl-sn-glycero-3-phosphoglycerol (n-C14:0) + H2O -> Glycerophosphoglycerol + H+ + tetradecanoate (n-C14:0)  (cytosol)
   Genes: HMPREF1334_RS19640

168. Lysophospholipase L2 (2-acylglycerophosphoglycerol, n-C14:1), EC 3.1.1.5
   2-Acyl-sn-glycero-3-phosphoglycerol (n-C14:1) + H2O -> Glycerophosphoglycerol + H+ + tetradecenoate (n-C14:1)  (cytosol)
   Genes: HMPREF1334_RS19640

169. Lysophospholipase L2 (2-acylglycerophosphoglycerol, n-C16:0), EC 3.1.1.5
   2-Acyl-sn-glycero-3-phosphoglycerol (n-C16:0) + H2O -> Glycerophosphoglycerol + H+ + Hexadecanoate (n-C16:0)  (cytosol)
   Genes: HMPREF1334_RS19640

170. Lysophospholipase L2 (2-acylglycerophosphoglycerol, n-C16:1), EC 3.1.1.5
   2-Acyl-sn-glycero-3-phosphoglycerol (n-C16:1) + H2O -> Glycerophosphoglycerol + H+ + Hexadecenoate (n-C16:1)  (cytosol)
   Genes: HMPREF1334_RS19640

171. Lysophospholipase L2 (2-acylglycerophosphoglycerol, n-C18:0), EC 3.1.1.5
   2-Acyl-sn-glycero-3-phosphoglycerol (n-C18:0) + H2O -> Glycerophosphoglycerol + H+ + octadecanoate (n-C18:0)  (cytosol)
   Genes: HMPREF1334_RS19640

172. Lysophospholipase L2 (2-acylglycerophosphoglycerol, n-C18:1), EC 3.1.1.5
   2-Acyl-sn-glycero-3-phosphoglycerol (n-C18:1) + H2O -> Glycerophosphoglycerol + H+ + octadecenoate (n-C18:1)  (cytosol)
   Genes: HMPREF1334_RS19640

173. CTP:N-methylethanolamine-phosphate cytidylyltransferase
   N-methylethanolaminium phosphate(1-) + CTP + H+ <-> CDP-N-methylethanolamine + Diphosphate  (cytosol)
   Genes: HMPREF1334_RS05915 or WP_002380521.1 or WP_002379609.1

174. Phosphoethanolamine Cytidyltransferase, EC 2.7.7.14
   CTP + O-phosphonatoethanaminium(1-) + H+ -> CDP-ethanolamine(1-) + Diphosphate  (cytosol)
   Genes: HMPREF1334_RS06430

175. Alkyl Acylglycerol Phosphoethanolamine Transferase
   1-alkyl 2-acylglycerol + CDP-ethanolamine(1-) + H+ -> 1-alkyl 2-acylglycerol 3-phosphoethanolamine + CMP + H2O  (cytosol)
   Genes: HMPREF1334_RS15330 or WP_002368238.1